Cardiolipin Biosynthesis CL(i-16:0/a-17:0/i-20:0/21:0) (SMP0369242, PW375126)

Organism: Homo sapiens
Category: Metabolite Pathway / Metabolic

Description:
Cardiolipin (CL) is an important component of the inner mitochondrial membrane where it constitutes about 20% of the total lipid composition. It is essential for the optimal function of numerous enzymes that are involved in mitochondrial energy metabolism (Wikipedia). Cardiolipin biosynthesis occurs mainly in the mitochondria, but there also exists an alternative synthesis route for CDP-diacylglycerol that takes place in the endoplasmic reticulum. This second route may supplement this pathway. All membrane-localized enzymes are coloured dark green in the image. First, dihydroxyacetone phosphate (or glycerone phosphate) from glycolysis is used by the cytosolic enzyme glycerol-3-phosphate dehydrogenase [NAD(+)] to synthesize sn-glycerol 3-phosphate. Second, the mitochondrial outer membrane enzyme glycerol-3-phosphate acyltransferase esterifies an acyl-group to the sn-1 position of sn-glycerol 3-phosphate to form 1-acyl-sn-glycerol 3-phosphate (lysophosphatidic acid or LPA). Third, the enzyme 1-acyl-sn-glycerol-3-phosphate acyltransferase converts LPA into phosphatidic acid (PA or 1,2-diacyl-sn-glycerol 3-phosphate) by esterifying an acyl-group to the sn-2 position of the glycerol backbone. PA is then transferred to the inner mitochondrial membrane to continue cardiolipin synthesis. Fourth, magnesium-dependent phosphatidate cytidylyltransferase catalyzes the conversion of PA into CDP-diacylglycerol. Fifth, CDP-diacylglycerol--glycerol-3-phosphate 3-phosphatidyltransferase synthesizes phosphatidylglycerophosphate (PGP). Sixth, phosphatidylglycerophosphatase and protein-tyrosine phosphatase dephosphorylates PGP to form phosphatidylglycerol (PG). Last, cardiolipin synthase catalyzes the synthesis of cardiolipin by transferring a phosphatidyl group from a second CDP-diacylglycerol to PG. It requires a divalent metal cation cofactor.

Reactions among these elements:
1. Dihydroxyacetone phosphate + NADH => Glycerol 3-phosphate + NAD; catalysed by Glycerol-3-phosphate dehydrogenase [NAD(+)], cytoplasmic (GPD1)

Proteins:
Glycerol-3-phosphate dehydrogenase [NAD(+)], cytoplasmic (GPD1, P21695); 1-Acyl-sn-glycerol-3-phosphate acyltransferase epsilon (AGPAT5, Q9NUQ2); Phosphatidate cytidylyltransferase 2 (CDS2, O95674); CDP-diacylglycerol--glycerol-3-phosphate 3-phosphatidyltransferase, mitochondrial (PGS1, Q32NB8); Phosphatidylglycerophosphatase and protein-tyrosine phosphatase 1 (PTPMT1, Q8WUK0); Cardiolipin synthase (CRLS1, Q9UJA2); Glycerol-3-phosphate acyltransferase

Genes in the diagram:
GPAM

Metabolites:
Anteisoheptadecanoyl-CoA; CDP-DG(i-16:0/a-17:0); Coenzyme A; Cytidine monophosphate; Cytidine triphosphate; Dihydroxyacetone phosphate; Glycerol 3-phosphate; Hydrogen Ion; Isohexadecanoyl-CoA; NAD; NADH; PG(16:0/16:0); Phosphate; Pyrophosphate; Water

References:
PMID 16678169, PMID 21173190, PMID 22409430, PMID 18238778, PMID 16460752, PMID 24549054, PMID 7772607, PMID 14702039, PMID 17974005